methylerythritol phosphate pathway I in an organism or community that the file does not name
Subsystem of B_wexlerae (DriesClose/Validation-PaRMMoSaHN), a genome-scale metabolic model of an organism or community that the file does not name. It holds 13 reactions and 7 genes.

1. CTP: 2-C-Methyl-D-erythritol 4-phosphate cytidylyltransferase, EC 2.7.7.60
   CTP + 2-C-methyl-D-erythritol4-phosphate <-> PPi + 4--cytidine5-diphospho-2-C-methyl-D-erythritol  (cytosol)
   Genes: KMAKEL_04425

2. ATP:4-(Cytidine 5'-diphospho)-2-C-methyl-D-erythritol 2-phosphotransferase, EC 2.7.1.148
   ATP + 4--cytidine5-diphospho-2-C-methyl-D-erythritol -> H+ + ADP + 2-phospho-4--cytidine5-diphospho-2-C-methyl-D-erythritol  (cytosol)
   Genes: KMAKEL_07355

3. 2-Phospho-4-(cytidine 5'-diphospho)-2-C-methyl-D-erythritol CMP-lyase (cyclizing), EC 4.6.1.12
   2-phospho-4--cytidine5-diphospho-2-C-methyl-D-erythritol -> CMP + 2-C-methyl-D-erythritol2-4-cyclodiphosphate  (cytosol)
   Genes: KMAKEL_02160

4. 2C-methyl-D-erythritol 2,4 cyclodiphosphate dehydratase, EC 1.17.7.3
   H+ + NADH + 2-C-methyl-D-erythritol2-4-cyclodiphosphate -> H2O + NAD + 1-Hydroxy-2-methyl-2-butenyl 4-diphosphate  (cytosol)
   Genes: KMAKEL_03060

5. isopentenyl-diphosphate:NAD(P)+ oxidoreductase, EC 1.17.7.4, 1.17.1.2
   H+ + NADPH + 1-Hydroxy-2-methyl-2-butenyl 4-diphosphate -> H2O + NADP + Isopentenyldiphosphate  (cytosol)
   Genes: KMAKEL_21510

6. Isopentenyl-diphosphate delta3-delta2-isomerase, EC 5.3.3.2
   Isopentenyldiphosphate <-> DMAPP  (cytosol)

7. 1-hydroxy-2-methyl-2-(E)-butenyl 4-diphosphate reductase (dmpp), EC 1.17.7.4, 1.17.1.2
   H2O + NAD + DMAPP -> H+ + NADH + 1-Hydroxy-2-methyl-2-butenyl 4-diphosphate  (cytosol)
   Genes: KMAKEL_21510

8. dimethyallyl diphosphate:NADP+ oxidoreductase, EC 1.17.7.4, 1.17.1.2
   H+ + NADPH + 1-Hydroxy-2-methyl-2-butenyl 4-diphosphate -> H2O + NADP + DMAPP  (cytosol)
   Genes: KMAKEL_21510

9. isopentenyl-diphosphate:NAD+ oxidoreductase, EC 1.17.7.4, 1.17.1.2
   H+ + NADH + 1-Hydroxy-2-methyl-2-butenyl 4-diphosphate -> H2O + NAD + Isopentenyldiphosphate  (cytosol)
   Genes: KMAKEL_21510

10. (E)-4-hydroxy-3-methylbut-2-enyl-diphosphate synthase, EC 1.17.7.3
   2 H+ + 2-C-methyl-D-erythritol2-4-cyclodiphosphate + 2 Reducedferredoxin -> H2O + 1-Hydroxy-2-methyl-2-butenyl 4-diphosphate + 2 Oxidizedferredoxin  (cytosol)
   Genes: KMAKEL_03060

11. 1-Deoxy-D-xylulose-5-phosphate pyruvate-lyase (carboxylating), EC 2.2.1.7, 4.1.3.37
   H+ + Pyruvate + Glyceraldehyde3-phosphate -> CO2 + 1-deoxy-D-xylulose5-phosphate  (cytosol)
   Genes: KMAKEL_15595

12. 1-Deoxy-D-xylulose-5-phosphate isomeroreductase, EC 1.1.1.267
   NADP + 2-C-methyl-D-erythritol4-phosphate <-> H+ + NADPH + 1-deoxy-D-xylulose5-phosphate  (cytosol)
   Genes: KMAKEL_01720

13. Isopentenyl phosphate isomerase, EC 5.3.3.2
   Isopentenyl phosphate <-> DMAP  (cytosol)